One subsystem of AGORA 1.03 Porphyromonas uenonis 60-3, a genome-scale metabolic model of Porphyromonas uenonis 60-3: 100 reactions and 98 genes.

1. Demand for ATP, Cytosolic
   ATP + Water => ADP + proton + hydrogenphosphate  (cytosol)

2. DNA replication
   => DNA replication  (cytosol)
   Genes: (g.2611.peg.1025) and (g.2611.peg.512) and (g.2611.peg.663) and (g.2611.peg.1604) and (g.2611.peg.307) and (g.2611.peg.1699) and (g.2611.peg.230) and (g.2611.peg.318 or g.2611.peg.126) and (g.2611.peg.8) and (g.2611.peg.617) and (g.2611.peg.154) and (g.2611.peg.184) and (g.2611.peg.1322) and (g.2611.peg.1206) and (g.2611.peg.1437) and (g.2611.peg.920 or g.2611.peg.728) and (g.2611.peg.733)

3. Protein biosynthesis
   => Protein biosynthesis  (cytosol)
   Genes: (g.2611.peg.155) and (g.2611.peg.1362) and (g.2611.peg.596) and (g.2611.peg.1325) and (g.2611.peg.220) and (g.2611.peg.1613) and (g.2611.peg.817) and (g.2611.peg.117) and (g.2611.peg.637) and (g.2611.peg.1196) and (g.2611.peg.1029) and (g.2611.peg.572) and (g.2611.peg.105) and (g.2611.peg.911) and (g.2611.peg.935) and (g.2611.peg.1172) and (g.2611.peg.104) and (g.2611.peg.621) and (g.2611.peg.498) and (g.2611.peg.458) and (g.2611.peg.791) and (g.2611.peg.108) and (g.2611.peg.1202) and (g.2611.peg.143) and (g.2611.peg.350) and (g.2611.peg.1264) and (g.2611.peg.58) and (g.2611.peg.1498) and (g.2611.peg.1459) and (g.2611.peg.1607) and (g.2611.peg.1446) and (g.2611.peg.947) and (g.2611.peg.1213) and (g.2611.peg.875) and (g.2611.peg.324) and (g.2611.peg.431) and (g.2611.peg.96) and (g.2611.peg.1281) and (g.2611.peg.110) and (g.2611.peg.1542) and (g.2611.peg.1221) and (g.2611.peg.343) and (g.2611.peg.594) and (g.2611.peg.529) and (g.2611.peg.551) and (g.2611.peg.1238) and (g.2611.peg.123) and (g.2611.peg.142) and (g.2611.peg.740) and (g.2611.peg.852) and (g.2611.peg.339) and (g.2611.peg.1256) and (g.2611.peg.527) and (g.2611.peg.18) and (g.2611.peg.869) and (g.2611.peg.1104) and (g.2611.peg.1597) and (g.2611.peg.1397) and (g.2611.peg.1709) and (g.2611.peg.960) and (g.2611.peg.1419) and (g.2611.peg.1619) and (g.2611.peg.33) and (g.2611.peg.305) and (g.2611.peg.255) and (g.2611.peg.182) and (g.2611.peg.1159) and (g.2611.peg.653) and (g.2611.peg.707) and (g.2611.peg.602)

4. RNA transcription
   => RNA transcription  (cytosol)
   Genes: (g.2611.peg.1189) and (g.2611.peg.1623) and (g.2611.peg.37) and (g.2611.peg.193) and (g.2611.peg.1131) and (g.2611.peg.320 or g.2611.peg.1725) and (g.2611.peg.384) and (g.2611.peg.173)

Boundary reactions, cytosol, leaves the system: 5-Methylthio-D-ribose; L-homocysteine.

Boundary reactions, cytosol, both ways: 4,5-dihydroxy-2,3-pentanedione; Produced biomass.

Boundary reactions, extracellular space, both ways: meso-2,6-Diaminoheptanedioate; 2-Demethylmenaquinone 8; 2-Oxobutanoate; 3-methyl-2-oxopentanoate; 4-Aminobenzoate; acetate; acetaldehyde; N-acetyl-D-glucosamine; Adenine; Adenosine; Adenosylcobalamin; L-alanine; AMP; D-Arabinose; L-argininium(1+); L-asparagine; L-aspartate(1-); butyrate; calcium(2+); Cob(I)alamin; Cob(II)alamin; Cadmium; L-cysteinylglycine; Chloride; carbon dioxide; Co2+; chromate; cytosine; Cu2+; L-cysteine; Cytidine; 2-deoxyadenosine; Deoxycytidine; Deoxyguanosine; Deoxyinosine; Deoxyuridine; Fe2+; Fe3+; Formate; glycolaldehyde; L-glutamine; Glycine; Glycerol; Guanosine; Oxidized glutathione; Guanine; proton; Water; Hg2+; L-histidine; Indole; Inosine; Isobutyrate, 2-Methylpropanoate; Isocaproate; Isovalerate, 3-Methylbutanoate; potassium; L-leucine; L-lysinium(1+); L-methionine; magnesium; Mn2+; Menaquinone 8; Sodium; Nicotinate; Nicotinamide; Ammonium; O2; octadecanoate (n-C18:0); Lead; L-phenylalanine; Protoheme; hydrogenphosphate; propionate; L-proline; Putrescine; Ubiquinone-8; Riboflavin; L-serine; Siroheme; sulfate; Spermidine; Succinate; Thiamin; L-threonine; Thymidine; L-tryptophan; tetradecanoate (n-C14:0); L-tyrosine; Urea; Uridine; L-valine; Zinc.

Genes: g.2611.peg.1025, g.2611.peg.512, g.2611.peg.663, g.2611.peg.1604, g.2611.peg.307, g.2611.peg.1699, g.2611.peg.230, g.2611.peg.318, g.2611.peg.126, g.2611.peg.8, g.2611.peg.617, g.2611.peg.154, g.2611.peg.184, g.2611.peg.1322, g.2611.peg.1206, g.2611.peg.1437, g.2611.peg.920, g.2611.peg.728, g.2611.peg.733, g.2611.peg.155, g.2611.peg.1362, g.2611.peg.596, g.2611.peg.1325, g.2611.peg.220, g.2611.peg.1613, g.2611.peg.817, g.2611.peg.117, g.2611.peg.637, g.2611.peg.1196, g.2611.peg.1029, g.2611.peg.572, g.2611.peg.105, g.2611.peg.911, g.2611.peg.935, g.2611.peg.1172, g.2611.peg.104, g.2611.peg.621, g.2611.peg.498, g.2611.peg.458, g.2611.peg.791, g.2611.peg.108, g.2611.peg.1202, g.2611.peg.143, g.2611.peg.350, g.2611.peg.1264, g.2611.peg.58, g.2611.peg.1498, g.2611.peg.1459, g.2611.peg.1607, g.2611.peg.1446, g.2611.peg.947, g.2611.peg.1213, g.2611.peg.875, g.2611.peg.324, g.2611.peg.431, g.2611.peg.96, g.2611.peg.1281, g.2611.peg.110, g.2611.peg.1542, g.2611.peg.1221, g.2611.peg.343, g.2611.peg.594, g.2611.peg.529, g.2611.peg.551, g.2611.peg.1238, g.2611.peg.123, g.2611.peg.142, g.2611.peg.740, g.2611.peg.852, g.2611.peg.339, g.2611.peg.1256, g.2611.peg.527, g.2611.peg.18, g.2611.peg.869, g.2611.peg.1104, g.2611.peg.1597, g.2611.peg.1397, g.2611.peg.1709, g.2611.peg.960, g.2611.peg.1419, g.2611.peg.1619, g.2611.peg.33, g.2611.peg.305, g.2611.peg.255, g.2611.peg.182, g.2611.peg.1159, g.2611.peg.653, g.2611.peg.707, g.2611.peg.602, g.2611.peg.1189, g.2611.peg.1623, g.2611.peg.37, g.2611.peg.193, g.2611.peg.1131, g.2611.peg.320, g.2611.peg.1725, g.2611.peg.384, g.2611.peg.173

Subsystem: Exchange/demand reaction